Organism: Saccharomyces cerevisiae
Category: Metabolite Pathway / Metabolic

Reactions
1. Hydrogen Ion + Glycerone phosphate + NADPH => NADP + Glycerol 3-phosphate
2. (2E)-Hexadecenoyl-CoA + Glycerol 3-phosphate => Coenzyme A + 1-palmitoylglycerol 3-phosphate; enzyme: Glycerol-3-phosphate O-acyltransferase (GPT2, SCT1)
3. Palmityl-CoA + 1-palmitoylglycerol 3-phosphate => Coenzyme A + PA(12:0/16:1(9Z)); enzyme: oleoyl-CoA: lysophosphatidate acyltransferase (LOA1, ALE1, TGL4, SLC1, TGL5)
4. Transport: PA(12:0/16:1(9Z)) [Endoplasmic Reticulum] => PA(12:0/16:1(9Z)) [Mitochondrial Outer Membrane]; transporter: ERMES COMPLEX (MMM1, MDM12, MDM10, MDM34)
5. Transport: PA(12:0/16:1(9Z)) [Mitochondrial Outer Membrane] => PA(12:0/16:1(9Z)) [Inner Membrane]; transporter: Ups1/Mdm35p heterodimer (UPS1, MDM35)
6. PA(12:0/16:1(9Z)) + Cytidine triphosphate + Hydrogen Ion => CDP-DG(12:0/16:1(9Z)) + Pyrophosphate; enzyme: Phosphatidate cytidylyltransferase (CDS1, TAM41); EC 2.7.7.41
7. CDP-DG(12:0/16:1(9Z)) + Glycerol 3-phosphate => Cytidine monophosphate + PGP(16:0/16:0) + Hydrogen Ion; enzyme: CDP-diacylglycerol--glycerol-3-phosphate 3-phosphatidyltransferase (PGS1); EC 2.7.8.5
8. Water + PGP(16:0/16:0) => PG(16:0/16:0) + Phosphate; enzyme: Phosphatidylglycerophosphatase GEP4, mitochondrial (GEP4); EC 3.1.3.27
9. PG(16:0/16:0) + CDP-DG(20:0/24:0) => Cytidine monophosphate + Hydrogen Ion + CL(12:0/16:1(9Z)/20:0/24:0); enzyme: Cardiolipin synthase (CMP-forming) (CRD1); EC 2.7.8.41
10. CL(12:0/16:1(9Z)/20:0/24:0) => CL(12:0/16:1(9Z)/20:0/24:0) (the change is not specified)
11. CL(12:0/16:1(9Z)/20:0/24:0) => 1-MLCL(0:0/16:0/16:0/16:0); enzyme: lipase Cldp1 (CENPK1137D_3078)
12. 1-MLCL(0:0/16:0/16:0/16:0) => 2-MLCL(16:0/16:0/16:0/0:0)
13. 2-MLCL(16:0/16:0/16:0/0:0) => 2-MLCL(16:0/16:0/16:0/0:0) (the change is not specified)
14. 2-MLCL(16:0/16:0/16:0/0:0) => CL(12:0/16:1(9Z)/20:0/24:0); enzyme: transacylase Taz1p (CENPK1137D_1833)

Proteins
Glycerol-3-phosphate O-acyltransferase 2 (GPT2, P36148); Glycerol-3-phosphate O-acyltransferase 1 (SCT1, P32784); acyl-CoA:lyso-phospholipid acyltransferase (ALE1, Q08548); Probable 1-acyl-sn-glycerol-3-phosphate acyltransferase (SLC1, P33333); Lipase 4 (TGL4, P36165); Lysophosphatidic acid:oleoyl-CoA acyltransferase 1 (LOA1, Q06508); Lipase 5 (TGL5, Q12043); CDP-diacylglycerol--glycerol-3-phosphate 3-phosphatidyltransferase (PGS1, P25578); Phosphatidate cytidylyltransferase, mitochondrial (TAM41, P53230); Phosphatidylglycerophosphatase GEP4, mitochondrial (GEP4, P38812); Protein UPS1, mitochondrial (UPS1, Q05776); Mitochondrial distribution and morphology protein 34 (MDM34, P53083); Phosphatidate cytidylyltransferase (CDS1, P38221); Mitochondrial distribution and morphology protein 35 (MDM35, O60200); Maintenance of mitochondrial morphology protein 1 (MMM1, P41800); Mitochondrial distribution and morphology protein 10 (MDM10, P18409); Mitochondrial distribution and morphology protein 12 (MDM12, Q92328); Cardiolipin synthase (CMP-forming) (CRD1, Q07560); lipase Cldp1 (CENPK1137D_3078, N1P9W4); transacylase Taz1p (CENPK1137D_1833, N1NWI7)

Metabolites
(2E)-Hexadecenoyl-CoA; 1-MLCL(0:0/16:0/16:0/16:0); 1-palmitoylglycerol 3-phosphate; 2-MLCL(16:0/16:0/16:0/0:0); CDP-DG(12:0/16:1(9Z)); CDP-DG(20:0/24:0); CL(12:0/16:1(9Z)/20:0/24:0); Coenzyme A; Cytidine monophosphate; Cytidine triphosphate; Glycerol 3-phosphate; Glycerone phosphate; Hydrogen Ion; NADP; NADPH; PA(12:0/16:1(9Z)); PG(16:0/16:0); PGP(16:0/16:0); Palmityl-CoA; Phosphate; Pyrophosphate; Water

Summary
The biosynthesis of cardiolipin (CL) begins in the endoplasmic reticulum. Glycerone phosphate interacts with an NADPH resulting in the release of NADP and glycerol 3-phosphate. Glycerol 3-phosphate reacts with glycerol-3-phosphate O-acyltransferase resulting in the release of 1-acyl-sn-glycerol 3-phosphate (lysophosphatidic acid or LysoPA). The resulting compound reacts with an acyl-CoA via lysophosphatidate acyltransferase, resulting in the release of a phosphatidic acid (PA or 1,2-diacyl-sn-glycerol 3-phosphate). Phosphatidic acid is transported to the mitochondrial outer membrane. Once in, it gets transported into the mitochondrial inner membrane. The phosphatidic acid reacts with cytidine triphosphate through a phosphatidate cytidyltransferase resulting in the release of a CDP-diacylglycerol (CDP-DG). The resulting compound reacts with a glycerol 3-phosphate through a CDP-diacylglycerol-glycerol-3-phosphate 3-phosphatidyltransferase resulting in the release of cytidine monophosphate and phosphatidylglycerophosphate (PGP). PGP reacts with phosphatidylglycerophosphatase GEP4 resulting in the release of phosphatidylglycerol (PG). PG reacts with a CDP-DG through a cardiolipin synthase resulting in the release of CL and cytidine monophosphate. Cardiolipin remodelling begins with the removal of an acyl chain to form 1-monolysocardiolipin (1-MLCL) via the lipase Cld1p. This is followed by the enzyme Taz1p transferring an acyl chain from a phospholipid (e.g. phosphatidylcholine) to reform cardiolipin.

References
PMID 8196651, PMID 7961476, PMID 15210723, PMID 7476212, PMID 8789261, PMID 9169874, PMID 11544256, PMID 8196765, PMID 24374639, PMID 7608137, PMID 1332308, PMID 8972579, PMID 8203164

Pathway: Cardiolipin Biosynthesis CL(12:0/16:1(9Z)/20:0/24:0) (SMP0006694, PW007492)